# beta-Alanine metabolism - Bacillus sp. R45
KEGG pathway bacx00410
Organism: Bacillus sp. R45 (Prokaryotes > Bacteria > Bacilli > Bacillus)
Projected from a reference pathway through KEGG orthologs, so not all of it need apply to this organism.
Only part of this genome's gene assignments is listed here.
Class: Metabolism > Metabolism of other amino acids

Reactions
* 3-Oxopropanoate => Acetyl-CoA. 3-Oxopropanoate + CoA + NAD+ <=> Acetyl-CoA + CO2 + NADH + H+ (R00705, EC 1.2.1.18, 1.2.1.27). Catalysed by malonate-semialdehyde dehydrogenase (acetylating) / methylmalonate-semialdehyde dehydrogenase: iolA (L3V45_18835).
* 3-Oxopropanoate => Acetyl-CoA. 3-Oxopropanoate + CoA + NADP+ <=> Acetyl-CoA + CO2 + NADPH + H+ (R00706, EC 1.2.1.18). Catalysed by malonate-semialdehyde dehydrogenase (acetylating) / methylmalonate-semialdehyde dehydrogenase: iolA.
* L-Aspartate => beta-Alanine. L-Aspartate <=> beta-Alanine + CO2 (R00489, EC 4.1.1.11). Catalysed by aspartate 1-decarboxylase: panD (L3V45_10825).
